One subsystem of GCF_001425355 (apachecolab/GEM-Generation-Pipeline), a genome-scale metabolic model of an organism or community that the file does not name: 3 reactions and 3 genes.
The model file names no subsystems; reactions are grouped by the subsystem or pathway that their identifiers have in BiGG, VMH, KEGG or MetaCyc, so a group may be only a fragment of its pathway.

1. FRD5, EC 1.3.99.1
   Fumarate + Menaquinol 6 => Menaquinone 6 + Succinate  (cytosol)

2. Pyruvate dehydrogenase (dihydrolipoamide dehydrogenase) reversible, EC 1.8.1.4
   Dihydrolipoamide + NAD+ => H+ + Lipoamide + NADH  (cytosol)
   Genes: WP_055980908.1 or WP_055987835.1

3. Oxoglutarate dehydrogenase (lipoamide), EC 1.2.4.2
   2-Oxoglutarate + H+ + Lipoamide <=> CO2 + S Succinyldihydrolipoamide  (cytosol)
   Genes: WP_055987336.1

Genes: WP_055987336.1, WP_055980908.1, WP_055987835.1

Subsystem: TCA cycle